One subsystem of Th17_SpecificModel_matlab (HelikarLab/COMO), a genome-scale metabolic model of Homo sapiens: 27 reactions and 6 genes.

1. Heparan sulfate proteoglycan protease, lysosome (endosome), EC 1.1.1.62
   Water + Heparan Sulfate Proteoglycan => Protein-Linked Serine Residue (Glycosaminoglycan Attachment Site) + Heparan Sulfate, Free Chain  (lysosome)
   Note: Note that this reaction occurs in the endosome during endocytosis, but has been compartmentalized as lysosomal. NCD

2. N-acetylglucosamine-6-sulfatase, lysosomal, EC 3.1.6.14
   Water + Heparan Sulfate, Free Chain <=> Proton + Heparan Sulfate, Degradation Product 1 + Sulfate  (lysosome)
   Genes: GNS

3. Heparan-N-sulfatase, lysosomal, EC 3.10.1.1
   Water + Heparan Sulfate, Degradation Product 1 => Proton + Heparan Sulfate, Degradation Product 2 + Sulfate  (lysosome)
   Genes: SGSH

4. Heparan-glucosaminide N-acetyltransferase, lysosomal, EC 2.3.1.78
   Acetyl Coenzyme A [cytoplasm] + Heparan Sulfate, Degradation Product 2 [lysosome] => Coenzyme A [cytoplasm] + Proton [lysosome] + Heparan Sulfate, Degradation Product 3 [lysosome]
   Note: The proton is located in the lysosome since it comes from oxidation of the NH3+ group in glucosamine. This reaction assumes that the other proton liberated from glucosamine reduces coa in the cytosol. NCD

5. Alpha-N-acetylglucosaminidase, lysosomal, EC 3.2.1.50
   Water + Heparan Sulfate, Degradation Product 3 => N-Acetyl-D-Glucosamine + Heparan Sulfate, Degradation Product 4  (lysosome)
   Genes: NAGLU

6. Alpha-L-iduronidase, lysosomal, EC 3.2.1.76
   Water + Heparan Sulfate, Degradation Product 4 => Heparan Sulfate, Degradation Product 5 + L-Iduronate  (lysosome)
   Genes: IDUA

7. N-acetylglucosamine-6-sulfatase, lysosomal, EC 3.1.6.14
   Water + Heparan Sulfate, Degradation Product 5 <=> Proton + Heparan Sulfate, Degradation Product 6 + Sulfate  (lysosome)
   Genes: GNS

8. Heparan-N-sulfatase, lysosomal, EC 3.10.1.1
   Water + Heparan Sulfate, Degradation Product 6 => Proton + Heparan Sulfate, Degradation Product 7 + Sulfate  (lysosome)
   Genes: SGSH

9. Heparan-glucosaminide N-acetyltransferase, lysosomal, EC 2.3.1.78
   Acetyl Coenzyme A [cytoplasm] + Heparan Sulfate, Degradation Product 7 [lysosome] => Coenzyme A [cytoplasm] + Proton [lysosome] + Heparan Sulfate, Degradation Product 8 [lysosome]
   Note: The proton is located in the lysosome since it comes from oxidation of the NH3+ group in glucosamine. This reaction assumes that the other proton liberated from glucosamine reduces coa in the cytosol. NCD

10. Alpha-N-acetylglucosaminidase, lysosomal, EC 3.2.1.50
   Water + Heparan Sulfate, Degradation Product 8 => N-Acetyl-D-Glucosamine + Heparan Sulfate, Degradation Product 9  (lysosome)
   Genes: NAGLU

11. Beta-glucuronidase, lysosomal, EC 3.2.1.31
   Water + Heparan Sulfate, Degradation Product 9 => D-Glucuronate + Heparan Sulfate, Degradation Product 10  (lysosome)
   Genes: GUSB

12. N-acetylglucosamine-3-sulfatase, lysosomal, EC 3.1.6.15
   Water + Heparan Sulfate, Degradation Product 10 <=> Proton + Heparan Sulfate, Degradation Product 11 + Sulfate  (lysosome)

13. N-acetylglucosamine-6-sulfatase, lysosomal, EC 3.1.6.14
   Water + Heparan Sulfate, Degradation Product 11 <=> Proton + Heparan Sulfate, Degradation Product 12 + Sulfate  (lysosome)
   Genes: GNS

14. Heparan-N-sulfatase, lysosomal, EC 3.10.1.1
   Water + Heparan Sulfate, Degradation Product 12 => Proton + Heparan Sulfate, Degradation Product 13 + Sulfate  (lysosome)
   Genes: SGSH

15. Heparan-glucosaminide N-acetyltransferase, lysosomal, EC 2.3.1.78
   Acetyl Coenzyme A [cytoplasm] + Heparan Sulfate, Degradation Product 13 [lysosome] => Coenzyme A [cytoplasm] + Proton [lysosome] + Heparan Sulfate, Degradation Product 14 [lysosome]
   Note: The proton is located in the lysosome since it comes from oxidation of the NH3+ group in glucosamine. This reaction assumes that the other proton liberated from glucosamine reduces coa in the cytosol. NCD

16. Alpha-N-acetylglucosaminidase, lysosomal, EC 3.2.1.50
   Water + Heparan Sulfate, Degradation Product 14 => N-Acetyl-D-Glucosamine + Heparan Sulfate, Degradation Product 15  (lysosome)
   Genes: NAGLU

17. Iduronate-2-sulfatase, lysosomal, EC 3.1.6.13
   Water + Heparan Sulfate, Degradation Product 15 => Proton + Heparan Sulfate, Degradation Product 16 + Sulfate  (lysosome)
   Genes: IDS

18. Alpha-L-iduronidase, lysosomal, EC 3.2.1.76
   Water + Heparan Sulfate, Degradation Product 16 => Heparan Sulfate, Degradation Product 17 + L-Iduronate  (lysosome)
   Genes: IDUA

19. N-acetylglucosamine-3-sulfatase, lysosomal, EC 3.1.6.15
   Water + Heparan Sulfate, Degradation Product 17 <=> Proton + Heparan Sulfate, Degradation Product 18 + Sulfate  (lysosome)

20. Heparan-N-sulfatase, lysosomal, EC 3.10.1.1
   Water + Heparan Sulfate, Degradation Product 18 => Proton + Heparan Sulfate, Degradation Product 19 + Sulfate  (lysosome)
   Genes: SGSH

21. Heparan-glucosaminide N-acetyltransferase, lysosomal, EC 2.3.1.78
   Acetyl Coenzyme A [cytoplasm] + Heparan Sulfate, Degradation Product 19 [lysosome] => Coenzyme A [cytoplasm] + Proton [lysosome] + Heparan Sulfate, Degradation Product 20 [lysosome]
   Note: The proton is located in the lysosome since it comes from oxidation of the NH3+ group in glucosamine. This reaction assumes that the other proton liberated from glucosamine reduces coa in the cytosol. NCD

22. Alpha-N-acetylglucosaminidase, lysosomal, EC 3.2.1.50
   Water + Heparan Sulfate, Degradation Product 20 => N-Acetyl-D-Glucosamine + Idoa2S-Beta-1,4-GlcNac(3S)-Alpha-1,4-Glca-Beta-1,3-Gal-Beta-1,3-Gal-Beta-1,4-Xylose  (lysosome)
   Genes: NAGLU

23. Iduronate-2-sulfatase, lysosomal, EC 3.1.6.13
   Water + Idoa2S-Beta-1,4-GlcNac(3S)-Alpha-1,4-Glca-Beta-1,3-Gal-Beta-1,3-Gal-Beta-1,4-Xylose => Proton + Idoa-Beta-1,4-GlcNac(3S)-Alpha-1,4-Glca-Beta-1,3-Gal-Beta-1,3-Gal-Beta-1,4-Xylose + Sulfate  (lysosome)
   Genes: IDS

24. Alpha-L-iduronidase, lysosomal, EC 3.2.1.76
   Water + Idoa-Beta-1,4-GlcNac(3S)-Alpha-1,4-Glca-Beta-1,3-Gal-Beta-1,3-Gal-Beta-1,4-Xylose => GlcNac(3S)-Alpha-1,4-Glca-Beta-1,3-Gal-Beta-1,3-Gal-Beta-1,4-Xylose + L-Iduronate  (lysosome)
   Genes: IDUA

25. N-acetylglucosamine-3-sulfatase, lysosomal, EC 3.1.6.15
   Water + GlcNac(3S)-Alpha-1,4-Glca-Beta-1,3-Gal-Beta-1,3-Gal-Beta-1,4-Xylose <=> Proton + GlcNac-Glca-(Gal)2-Xyl + Sulfate  (lysosome)

26. Alpha-N-acetylglucosaminidase, lysosomal, EC 3.2.1.50
   Water + GlcNac-Glca-(Gal)2-Xyl => N-Acetyl-D-Glucosamine + Glca-Beta-1,3-Gal-Beta-1,3-Gal-Beta-1,4-Xylose  (lysosome)
   Genes: NAGLU

27. Degradation of proteoglycan linkage region, lysosomal
   3 Water + Glca-Beta-1,3-Gal-Beta-1,3-Gal-Beta-1,4-Xylose => 2 D-Galactose + D-Glucuronate + Aldehydo-D-Xylose  (lysosome)

Genes: GUSB, NAGLU, SGSH, IDUA, IDS, GNS

Subsystem: Heparan sulfate degradation